Hyphomicrobium-nitrativorans (paromita98/RECONSTRUCTION-OF-GENOME-SCALE-METABOLIC-MODEL): violaxanthin, antheraxanthin and zeaxanthin interconversion
Organism: Hyphomicrobium nitrativorans
4 reactions and 1 gene.

1. zeaxanthin,NADH:oxygen oxidoreductase, EC 1.14.15.21, 1.14.13.90
   H+ + O2 + NADH + Zeaxanthin => H2O + NAD + Antheraxanthin  (cytosol)
   Genes: NC_022997_1_3427673_3426570

2. zeaxanthin,NADH:oxygen oxidoreductase, EC 1.14.15.21, 1.14.13.90
   H+ + O2 + NADH + Antheraxanthin => H2O + NAD + Violaxanthin  (cytosol)
   Genes: NC_022997_1_3427673_3426570

3. zeaxanthin,NAD(P)H:oxygen oxidoreductase, EC 1.14.15.21, 1.14.13.90
   H+ + O2 + NADPH + Antheraxanthin => H2O + NADP + Violaxanthin  (cytosol)
   Genes: NC_022997_1_3427673_3426570

4. zeaxanthin,NADPH:oxygen oxidoreductase, EC 1.14.15.21, 1.14.13.90
   H+ + O2 + NADPH + Zeaxanthin => H2O + NADP + Antheraxanthin  (cytosol)
   Genes: NC_022997_1_3427673_3426570